Gut microbiome atlas model msp_0357: Glycerolipid metabolism
Organism: [Clostridium] sp. CAG:169 (metagenomic species pangenome msp_0357)
11 reactions.
The model file names no subsystems; reactions are grouped by the subsystem or pathway that their identifiers have in BiGG, VMH, KEGG or MetaCyc, so a group may be only a fragment of its pathway.

reaction | equation | compartment | EC | gene rule | PMID
rxn00763: Glycerol:NAD+ oxidoreductase | NADH + H+ + D-Glyceraldehyde -> NAD + Glycerol | cytosol | 1.1.1.1, 1.1.1.2, 1.1.1.21, 1.1.1.72 | - | -
rxn00615: ATP:glycerol 3-phosphotransferase | ATP + Glycerol -> ADP + Glycerol-3-phosphate | cytosol | 2.7.1.30 | - | -
rxn05901: acyl-CoA:sn-glycerol-3-phosphate 1-O-acyltransferase | Glycerol-3-phosphate + Acyl-CoA -> CoA + 1-Acyl-sn-glycerol 3-phosphate | cytosol | 2.3.1.15 | - | -
rxn06140: 1-acylglycerol-3-phosphate O-acyltransferase | 1-Acyl-sn-glycerol 3-phosphate + Acyl-CoA -> CoA + 1,2-diacyl-sn-glycerol 3-phosphate | cytosol | 2.3.1.51 | - | -
rxn00765: Glycerol:NADP+ oxidoreductase | NADPH + H+ + D-Glyceraldehyde -> NADP + Glycerol | cytosol | 1.1.1.1, 1.1.1.2, 1.1.1.21, 1.1.1.72 | - | -
rxn00983: Glycerol-ester acylhydrolase | H2O + Glyceride -> Carboxylic acid + H+ + Glycerol | cytosol | 3.1.1.23, 3.1.1.79 | - | -
rxn06139: ATP:1,2-diacylglycerol 3-phosphotransferase | ATP + 1,2-Diacyl-sn-glycerol -> ADP + 1,2-diacyl-sn-glycerol 3-phosphate | cytosol | 2.7.1.107 | - | -
rxn06217: 1,2-Diacyl-sn-glycerol acylhydrolase | H2O + 1,2-Diacyl-sn-glycerol -> Carboxylic acid + H+ + Glyceride | cytosol | 3.1.1.3, 3.1.1.79 | - | -
rxn06219: UDPglucose:1,2-diacylglycerol 3-D-glucosyltransferase | UDP-glucose + 1,2-Diacyl-sn-glycerol <-> UDP + Glcbeta1->3acyl2Gro | cytosol | 2.4.1.157 | - | -
rxn06671: Diglucosyl diacylglycerol synthase | UDP-glucose + Glcbeta1->3acyl2Gro <-> UDP + Diglucosyl-diacylglycerol | cytosol | 2.4.1.- | - | -
rxn06850: Phosphatidylglycerol:membrane-derived-oligosaccharide-D-glucose | Phosphatidylglycerol + Diglucosyl-diacylglycerol <-> 1,2-Diacyl-sn-glycerol + Glycerophosphoglycoglycerolipid | cytosol | 2.7.8.20 | - | -